Taurine and hypotaurine metabolism in Ligilactobacillus agilis
Subsystem of Lactobacillus agilis strain UMNLA6 (Tjmoutinho/Lactobacillus), a genome-scale metabolic model of Ligilactobacillus agilis. It holds 3 reactions and 6 genes.
The model file names no subsystems; reactions are grouped by the subsystem or pathway that their identifiers have in BiGG, VMH, KEGG or MetaCyc, so a group may be only a fragment of its pathway.

- ATP + Acetate <=> ADP + Acetylphosphate in the cytosol. ATP:acetate phosphotransferase (EC 2.7.2.1, 2.7.2.15), encoded by 1601_._7_._peg_._1629 or 1601_._7_._peg_._2168 or 1601_._7_._peg_._378.
- Phosphate + Acetyl-CoA <=> CoA + Acetylphosphate in the cytosol. acetyl-CoA:phosphate acetyltransferase (EC 2.3.1.8), encoded by 1601_._7_._peg_._95.
- L-Arginine + Taurine <=> Ornithine + Taurocyamine in the cytosol. L-arginine:taurine amidinotransferase (EC 2.1.4.1), encoded by 1601_._7_._peg_._1293 or 1601_._7_._peg_._1466.

Genes: 1601_._7_._peg_._1629, 1601_._7_._peg_._2168, 1601_._7_._peg_._378, 1601_._7_._peg_._1293, 1601_._7_._peg_._1466, 1601_._7_._peg_._95